Glycerolipid and Glycerophospholipid Metabolism in Bacteria in Shewanella halifaxensis
Subsystem of Shewanella_halifaxensis_HAW-EB4_SEED_model (yw595/SEED), a genome-scale metabolic model of Shewanella halifaxensis. It holds 3 reactions and 11 genes.

1. Glycerol:NAD+ oxidoreductase, EC 1.1.1.2
   NAD + Glycerol <-> NADH + H+ + D-Glyceraldehyde  (cytosol)
   Genes: (peg.1980) or (peg.2368) or (peg.347) or (peg.4060) or (peg.4228) or (peg.90)

2. D-Glyceraldehyde:NAD+ oxidoreductase, EC 1.2.1.3
   H2O + NAD + D-Glyceraldehyde <-> NADH + 2 H+ + Glycerate  (cytosol)
   Genes: (peg.2202) or (peg.346) or (peg.3596) or (peg.4061)

3. ATP:(R)-glycerate 3-phosphotransferase, EC 2.7.1.31
   ATP + Glycerate <-> ADP + 3-Phosphoglycerate  (cytosol)
   Genes: peg.2946

Genes: peg.2946, peg.2202, peg.346, peg.3596, peg.4061, peg.1980, peg.2368, peg.347, peg.4060, peg.4228, peg.90